Glutathione metabolism in Klebsiella pneumoniae subsp. pneumoniae MGH 78578
Subsystem of Klebsiella pneumoniae MGH 78578 (ModelSEED/ProjectNotebooks), a genome-scale metabolic model of Klebsiella pneumoniae subsp. pneumoniae MGH 78578. It holds 6 reactions and 13 genes.
The model file names no subsystems; reactions are grouped by the subsystem or pathway that their identifiers have in BiGG, VMH, KEGG or MetaCyc, so a group may be only a fragment of its pathway.

1. glutathione:NADP+ oxidoreductase, EC 1.6.4.2, 1.8.1.7
   NADP + 2 GSH ⇌ H+ + NADPH + Oxidized glutathione  (cytosol)
   Genes: peg_3909

2. gamma-L-Glutamyl-L-cysteine:glycine ligase (ADP-forming), EC 6.3.2.3
   ATP + gamma-Glutamylcysteine + Glycine → GSH + Phosphate + ADP + H+  (cytosol)
   Genes: peg_3388

3. glutathione hydralase (periplasmic), EC 2.3.2.2, 3.4.19.13
   GSH + H2O ⇌ L-Glutamate + Cys-Gly  (cytosol)
   Genes: peg_3849 or peg_1779

4. L-Glutamate:L-cysteine gamma-ligase (ADP-forming), EC 6.3.2.2
   ATP + L-Glutamate + L-Cysteine → gamma-Glutamylcysteine + Phosphate + ADP + H+  (cytosol)
   Genes: peg_3024

5. membrane alanyl aminopeptidase, EC 3.4.11.1, 3.4.11.2, 3.4.11.23
   Cys-Gly + H2O ⇌ Glycine + L-Cysteine  (cytosol)
   Genes: peg_1691 or peg_2862 or peg_185 or peg_877 or peg_4680 or peg_248 or peg_986

6. Glutathione:hydrogen-peroxide oxidoreductase, EC 1.11.1.9
   2 GSH + H2O2 → 2 H2O + Oxidized glutathione  (cytosol)
   Genes: peg_2183

Genes: peg_3909, peg_3388, peg_3849, peg_1779, peg_2183, peg_1691, peg_2862, peg_185, peg_877, peg_4680, peg_248, peg_986, peg_3024